The Consensus Genome-Scale Metabolic Model of Yeast (SystemsBioinformatics/pub-data): Galactose metabolism
Organism: Saccharomyces cerevisiae S288C
14 reactions and 22 genes.

reaction | equation | compartment | EC | gene rule | PMID
alpha-glucosidase | H2O + maltose -> 2 D-glucose | cytoplasm | 3.2.1.10, 3.2.1.20 | MAL32 or IMA1 or MAL12 or IMA3 or IMA5 or IMA4 | -
hexokinase (D-glucose:ATP) | ATP + D-glucose -> ADP + D-glucose 6-phosphate + H+ | cytoplasm | 2.7.1.1, 2.7.1.2 | NGK1 or GLK1 or HXK1 or HXK2 or EMI2 | -
phosphoglucomutase | D-glucose 6-phosphate <-> D-glucose 1-phosphate | cytoplasm | 5.4.2.2 | PGM2 or PGM1 | -
UDPglucose--hexose-1-phosphate uridylyltransferase | alpha-D-galactose 1-phosphate + UDP-D-glucose <-> D-glucose 1-phosphate + UDP-D-galactose | cytoplasm | 2.7.7.12 | GAL7 | -
UTP-glucose-1-phosphate uridylyltransferase | D-glucose 1-phosphate + H+ + UTP <-> diphosphate + UDP-D-glucose | cytoplasm | 2.7.7.9 | YHL012W or UGP1 | -
UDPglucose 4-epimerase | UDP-D-glucose <-> UDP-D-galactose | cytoplasm | 5.1.3.2, 5.1.3.3 | GAL10 | -
galactokinase | ATP + D-galactose -> ADP + alpha-D-galactose 1-phosphate + H+ | cytoplasm | 2.7.1.6 | GAL1 | -
galactose-1-phosphate uridylyltransferase | alpha-D-galactose 1-phosphate + H+ + UTP -> diphosphate + UDP-D-galactose | cytoplasm | 2.7.7.12 | GAL7 | -
hexokinase (D-fructose:ATP) | ATP + D-fructose -> ADP + D-fructose 6-phosphate + H+ | cytoplasm | 2.7.1.1 | NGK1 or HXK1 or HXK2 | -
phosphofructokinase | ATP + D-fructose 6-phosphate -> ADP + D-fructose 1,6-bisphosphate + H+ | cytoplasm | 2.7.1.11 | PFK2 or (PFK1 and PFK2) | -
hexokinase (D-mannose:ATP) | ATP + D-mannose -> ADP + D-mannose 6-phosphate + H+ | cytoplasm | 2.7.1.1 | NGK1 or HXK1 or HXK2 | -
phosphofructokinase (s7p) | ATP + sedoheptulose 7-phosphate -> ADP + H+ + sedoheptulose 1,7-bisphosphate | cytoplasm | 2.7.1.11 | PFK2 or (PFK1 and PFK2) | -
phosphopentomutase | alpha-D-ribose 1-phosphate(2-) <-> ribose-5-phosphate | cytoplasm | 5.4.2.2, 5.4.2.7 | PGM1 or PGM2 or PRM15 | -
sucrose hydrolyzing enxyme | H2O + sucrose -> D-fructose + D-glucose | extracellular | 3.2.1.26 | SUC2 | -